blankName (saracardoso/Metabolic_Models): Pyruvate metabolism
Organism: Homo sapiens
33 reactions and 47 genes.

- acetaldehyde + H2O + NAD+ → acetate + 2 H+ + NADH in the cytosol. MAR01568 (EC 1.2.1.4, 1.2.1.5), encoded by ALDH3B1 or ALDH3A1 or ALDH3B2 or ALDH1A3. PMID 11790142, 2060039, 2549038, 4387261, 8155713, 8328987. Closed in the default model.
- malate + NAD+ → CO2 + NADH + pyruvate in the mitochondria. MAR04087 (EC 1.1.1.38, 1.1.1.39), encoded by ME2 or ME3. PMID 15989682, 16171388, 4407365, 4778267, 7757881, 8106447.
- ATP + HCO3- + pyruvate → ADP + H+ + OAA + Pi in the mitochondria. MAR04143 (EC 6.4.1.1), encoded by PC. PMID 12437512, 7918683.
- GTP + OAA → CO2 + GDP + PEP in the mitochondria. MAR04103 (EC 4.1.1.32), encoded by PCK2. PMID 11851336, 14505680, 728402, 8325643, 8645161. Closed in the default model.
- H+ + NADH + pyruvate → L-lactate + NAD+ in the mitochondria. MAR04280 (EC 1.1.1.27), encoded by LDHB or LDHA or UEVLD or LDHC or LDHAL6A or LDHAL6B. PMID 12042361, 17045662, 7449128, 9927705, 18253497. Closed in the default model.
- malate + NADP+ → CO2 + NADPH + pyruvate in the cytosol. MAR04089 (EC 1.1.1.38, 1.1.1.40), encoded by RWDD2A or ME1. PMID 15989682, 16171388, 1935931, 4407365, 4778267, 7757881, 8106447. Closed in the default model.
- D-lactate + NAD+ ⇌ H+ + NADH + pyruvate in the cytosol. MAR08512 (EC 1.1.2.4), encoded by LDHD.
- malate + NADP+ → CO2 + NADPH + pyruvate in the mitochondria. MAR04091 (EC 1.1.1.38, 1.1.1.40), encoded by ME2 or ME3. PMID 15989682, 16171388, 1935931, 4407365, 4778267, 7757881, 8106447.
- acetyl-CoA + H2O → acetate + CoA + H+ in the cytosol. MAR04093 (EC 3.1.2.1), encoded by ACOT12. PMID 11322891, 12545200, 16951743, 34392, 6151837, 7696329. Closed in the default model.
- acetyl-CoA + H2O → acetate + CoA + H+ in the mitochondria. MAR04095 (EC 3.1.2.1), encoded by ACOT12. PMID 11322891, 12545200, 16951743, 34392, 6151837, 7696329. Closed in the default model.
- GTP + OAA → CO2 + GDP + PEP in the cytosol. MAR04101 (EC 4.1.1.32), encoded by PCK1. PMID 11851336, 14505680, 728402, 8325643, 8645161. Closed in the default model.
- CDP + H+ + PEP → CTP + pyruvate in the cytosol. MAR04193 (EC 2.7.1.40), encoded by PKM or PKLR. PMID 1009117, 7154942.
- acetone + H+ + NADPH + O2 → H2O + hydroxyacetone + NADP+ in the cytosol. MAR08498, encoded by CYP2E1. Closed in the default model.
- H+ + hydroxyacetone + NADPH + O2 → 2 H2O + methylglyoxal + NADP+ in the cytosol. MAR08499, encoded by CYP2E1. Closed in the default model.
- GSH + methylglyoxal → (R)-S-lactoylglutathione in the cytosol. MAR03853 (EC 4.4.1.5), encoded by GLO1 or GLOD4.
- (R)-S-lactoylglutathione + H2O → D-lactate + GSH + H+ in the cytosol. MAR03857 (EC 3.1.2.6), encoded by HAGH or HAGHL. Closed in the default model.
- D-lactate [cytosol] + 2 ferricytochrome C [mitochondria] → 2 ferrocytochrome C [mitochondria] + 2 H+ [cytosol] + pyruvate [cytosol]. MAR03859 (EC 1.1.2.4), encoded by LDHD or CYB5D1. Closed in the default model.
- (R)-S-lactoylglutathione + H+ + NADH ⇌ D-lactaldehyde + GSH + NAD+ in the cytosol. MAR08502 (EC 1.1.1.1), encoded by ADHFE1 or ADH6 or ADH1A or ADH7 or ADH1B or ADH5 or ADH4 or ADH1C.
- D-lactaldehyde + H2O + NAD+ → D-lactate + 2 H+ + NADH in the cytosol. MAR08504 (EC 1.2.1.3), encoded by ALDH3A2 or ALDH2 or ALDH1B1 or ALDH9A1 or ALDH7A1. Closed in the default model.
- D-lactaldehyde + H+ + NADPH → NADP+ + propane-1,2-diol in the cytosol. MAR08509 (EC 1.1.1.21, 1.1.1.2), encoded by AKR7A2 or AKR1B1 or AKR1A1.
- NAD+ + propane-1,2-diol → D-lactaldehyde + H+ + NADH in the cytosol. MAR08507, encoded by ADHFE1 or ADH6 or PTGR3 or ADH1A or ADH7 or ADH1B or ADH5 or ADH4 or ADH1C. Closed in the default model.
- NAD+ + propane-1,2-diol → H+ + lactaldehyde + NADH in the cytosol. MAR08508, encoded by ADHFE1 or ADH6 or PTGR3 or ADH1A or ADH7 or ADH1B or ADH5 or ADH4 or ADH1C. Closed in the default model.
- H+ + lactaldehyde + NADPH → NADP+ + propane-1,2-diol in the cytosol. MAR03855 (EC 1.1.1.21), encoded by AKR1B1 or AKR1B10. Closed in the default model.
- H2O + lactaldehyde + NAD+ → 2 H+ + L-lactate + NADH in the cytosol. MAR08503 (EC 1.2.1.4, 1.2.1.5), encoded by ALDH3B1 or ALDH3A2 or ALDH3A1 or ALDH3B2 or ALDH9A1 or ALDH7A1 or ALDH1A3. Closed in the default model.
- 2 ferricytochrome C [mitochondria] + L-lactate [cytosol] → 2 ferrocytochrome C [mitochondria] + 2 H+ [cytosol] + pyruvate [cytosol]. MAR08514 (EC 1.1.2.4), encoded by LDHD or CYB5D1. Closed in the default model.
- H+ + methylglyoxal + NADH → lactaldehyde + NAD+ in the cytosol. MAR03854 (EC 1.1.1.21), encoded by AKR1B1 or AKR1B10. Closed in the default model.
- H+ + methylglyoxal + NADPH → hydroxyacetone + NADP+ in the cytosol. MAR08497 (EC 1.1.1.21, 1.1.1.2), encoded by AKR7A2 or AKR1B1 or AKR1A1.
- H+ + hydroxyacetone + NADPH → NADP+ + propane-1,2-diol in the cytosol. MAR08500 (EC 1.1.1.21, 1.1.1.2), encoded by AKR7A2 or AKR1B1 or AKR1A1.
- H+ + methylglyoxal + NADPH → D-lactaldehyde + NADP+ in the cytosol. MAR08501 (EC 1.1.1.79, 1.1.1.81), encoded by GRHPR.
- H2O + lactaldehyde + NAD+ → 2 H+ + L-lactate + NADH in the mitochondria. MAR08506 (EC 1.2.1.3), encoded by ALDH3A2 or ALDH2 or ALDH1B1 or ALDH9A1 or ALDH7A1. Closed in the default model.
- (R)-S-lactoylglutathione + H2O → D-lactate + GSH + H+ in the mitochondria. MAR08511 (EC 3.1.2.6), encoded by HAGH or HAGHL. Closed in the default model.
- DHAP → methylglyoxal + Pi in the cytosol. MAR08516, encoded by AUH.
- GAP → methylglyoxal + Pi in the cytosol. MAR08517 (EC 4.2.3.3), no gene assigned. Closed in the default model.

Genes: ALDH3B1, ALDH3A1, ALDH3B2, ALDH1A3, GLO1, GLOD4, AKR1B1, AKR1B10, HAGH, HAGHL, LDHD, CYB5D1, ME2, ME3, RWDD2A, ME1, ACOT12, PCK1, PCK2, PC, PKM, PKLR, AKR7A2, AKR1A1, CYP2E1, GRHPR, ADHFE1, ADH6, ADH1A, ADH7, ADH1B, ADH5, ADH4, ADH1C, ALDH3A2, ALDH9A1, ALDH7A1, ALDH2, ALDH1B1, PTGR3, AUH, LDHB, LDHA, UEVLD, LDHC, LDHAL6A, LDHAL6B